One subsystem of a_pasteurianus_386B (hhollandmoritz/carveme-nextflow), a genome-scale metabolic model of an organism or community that the file does not name: 26 reactions and 77 genes.
The model file names no subsystems; reactions are grouped by the subsystem or pathway that their identifiers have in BiGG, VMH, KEGG or MetaCyc, so a group may be only a fragment of its pathway.

1. 1_3_5_1_rxn, EC 1.3.5.1
   ubiquinone-9 [periplasm] + succinate [cytosol] => ubiquinol-9 [periplasm] + fumarate [cytosol]
   Genes: APA386B_1513 and APA386B_1514 and APA386B_1515 and APA386B_1516 and APA386B_2625

2. 1_1_5_4_rxn, EC 1.1.5.4
   ubiquinone-9 [periplasm] + (S)-malate [cytosol] => oxaloacetate [cytosol] + ubiquinol-9 [periplasm]
   Genes: APA386B_2675

3. 7_1_1_3_rxn, EC 7.1.1.3
   8 H(+) [cytosol] + O2 [cytosol] + 2 ubiquinol-9 [periplasm] => 8 H(+)_p [periplasm] + 2 H2O [cytosol] + 2 ubiquinone-9 [periplasm]
   Genes: APA386B_1578 and APA386B_1579 and APA386B_1580 and APA386B_1581

4. 7_1_2_2_rxn, EC 7.1.2.2
   4 H(+)_p [periplasm] + ADP [cytosol] + phosphate [cytosol] => 3 H(+) [cytosol] + H2O [cytosol] + ATP [cytosol]
   Genes: APA386B_1266 and APA386B_1267 and APA386B_1268 and APA386B_1269 and APA386B_1604 and APA386B_1605 and APA386B_1606 and APA386B_1607 and APA386B_1608

5. 7_1_1_1_rxn, EC 7.1.1.1
   H(+)_p [periplasm] + NADH [cytosol] + NADP(+) [cytosol] <=> H(+) [cytosol] + NADPH [cytosol] + NAD(+) [cytosol]
   Genes: APA386B_1508 and APA386B_1509 and APA386B_1510

6. lac_trans_rxn1
   H(+)_p [periplasm] + (R)-lactate_p [periplasm] <=> H(+) [cytosol] + (R)-lactate [cytosol]
   Genes: APA386B_1135

7. 1_1_5_12_rxn, EC 1.1.5.12
   ubiquinone-9 [periplasm] + (R)-lactate [cytosol] => pyruvate [cytosol] + ubiquinol-9 [periplasm]
   Genes: APA386B_910

8. 1_1_2_4_rxn, EC 1.1.2.4
   (R)-lactate [cytosol] + 2 Ferricytochrome [periplasm] => 2 H(+) [cytosol] + pyruvate [cytosol] + 2 ferrocytochrome [periplasm]
   Genes: APA386B_1053

9. acet_trans_rxn1
   H(+)_p [periplasm] + acetate_p [periplasm] => H(+) [cytosol] + acetate [cytosol]
   Genes: APA386B_1116

10. acet_trans_rxn2
   H2O [cytosol] + acetate [cytosol] + ATP [cytosol] => acetate_p [periplasm] + H(+) [cytosol] + ADP [cytosol] + phosphate [cytosol]
   Genes: APA386B_103

11. glucon_trans_rxn
   H(+)_p [periplasm] + D-gluconate_p [periplasm] => H(+) [cytosol] + D-gluconate [cytosol]

12. 7_1_1_2_rxn, EC 7.1.1.2
   5 H(+) [cytosol] + NADH [cytosol] + ubiquinone-9 [periplasm] => 4 H(+)_p [periplasm] + ubiquinol-9 [periplasm] + NAD(+) [cytosol]
   Genes: APA386B_556 and APA386B_557 and APA386B_558 and APA386B_559 and APA386B_560 and APA386B_561 and APA386B_562 and APA386B_563 and APA386B_564 and APA386B_565 and APA386B_566 and APA386B_567 and APA386B_2247 and APA386B_RS02480

13. 1_6_5_9_rxn, EC 1.6.5.9
   H(+) [cytosol] + NADH [cytosol] + ubiquinone-9 [periplasm] => ubiquinol-9 [periplasm] + NAD(+) [cytosol]
   Genes: APA386B_2089 or APA386B_920

14. 7_1_1_7_rxn, EC 7.1.1.7
   4 H(+) [cytosol] + O2 [cytosol] + 2 ubiquinol-9 [periplasm] => 4 H(+)_p [periplasm] + 2 H2O [cytosol] + 2 ubiquinone-9 [periplasm]
   Genes: APA386B_472 and APA386B_473

15. 7_1_1_7_rxn2, EC 7.1.1.7
   4 H(+) [cytosol] + O2 [cytosol] + 2 ubiquinol-9 [periplasm] => 4 H(+)_p [periplasm] + 2 H2O [cytosol] + 2 ubiquinone-9 [periplasm]
   Genes: APA386B_1010 and APA386B_1011

16. 1_1_5_3_rxn, EC 1.1.5.3
   dihydroxyacetone phosphate [cytosol] + ubiquinol-9 [periplasm] => ubiquinone-9 [periplasm] + sn-glycerol 3-phosphate [cytosol]
   Genes: APA386B_94

17. 1_3_5_2_rxn, EC 1.3.5.2
   orotate [cytosol] + ubiquinol-9 [periplasm] <=> ubiquinone-9 [periplasm] + (S)-dihydroorotate [cytosol]
   Genes: APA386B_1744

18. 1_17_5_3_rxn, EC 1.17.5.3
   H(+) [cytosol] + ubiquinone-9 [periplasm] + formate [cytosol] => CO2 [cytosol] + ubiquinol-9 [periplasm]
   Genes: APA386B_345 and APA386B_349 and APA386B_350 and APA386B_351 and APA386B_352

19. eth_trans_rxn1
   ethanol_p [periplasm] <=> ethanol [cytosol]

20. sulf_trans_rxn2
   sulfate_p [periplasm] + H2O [cytosol] + ATP [cytosol] => H(+) [cytosol] + sulfate [cytosol] + ADP [cytosol] + phosphate [cytosol]
   Genes: APA386B_1615 and APA386B_1616 and APA386B_1617 and APA386B_1621

21. water_trans_rxn
   H2O_p [periplasm] <=> H2O [cytosol]

22. phosphate_trans_rxn2
   phosphate_p [periplasm] + H2O [cytosol] + ATP [cytosol] => H(+) [cytosol] + ADP [cytosol] + 2 phosphate [cytosol]
   Genes: APA386B_1288 and APA386B_1289 and APA386B_1290 and APA386B_1804 and APA386B_2550

23. MUREIN_syn
   UDP-N-acetyl-alpha-D-muramoyl-L-alanyl-gamma-D-glutamyl-meso-2,6-diaminopimeloyl-D-alanyl-D-alanine [cytosol] + UDP-N-acetyl-alpha-D-glucosamine [cytosol] => H(+) [cytosol] + UDP [cytosol] + UMP [cytosol] + MUREIN [periplasm]
   Genes: APA386B_801 and APA386B_804

24. 386B_BIOMASS_reaction
   0.0229 DNA [cytosol] + 0.049 Lipid [cytosol] + 0.046 LPS [periplasm] + 0.1259 a fatty acid [cytosol] + 0.0297 MUREIN [periplasm] + 5.2441 Protein [cytosol] + 0.4125 RNA [cytosol] => BIOMASS [cytosol]

25. LPS_exp
   lipid A-core [cytosol] => LPS [periplasm]
   Genes: APA386B_541 and APA386B_2184 and APA386B_2488 and APA386B_2513 and APA386B_2515

26. mann_trans_rxn
   D-mannitol_p [periplasm] => D-mannitol [cytosol]
   Genes: APA386B_200 or APA386B_203 or APA386B_933 or APA386B_1133 or APA386B_1333 or APA386B_1532 or APA386B_2076

Subsystem: Transport